Nucleotide metabolism - Campylobacter coli RM4661
KEGG pathway ccy01232
Organism: Campylobacter coli RM4661 (Prokaryotes > Bacteria > Campylobacterota > Campylobacter)
The steps and any description are KEGG's general ones. This genome's genes are matched to them by orthology.
Class: Pathway map

## Deoxyribonucleotide biosynthesis, ADP/GDP/CDP/UDP => dATP/dGTP/dCTP/dUTP (module M00053, complete in this genome)
Step 1: ADP => dADP. dADP + Thioredoxin disulfide + H2O <=> Thioredoxin + ADP (R02017, EC 1.17.4.1). Catalysed by ribonucleoside-diphosphate reductase alpha chain: YSS_00125; ribonucleoside-diphosphate reductase beta chain: YSS_08510.
Step 2: dADP <=> dATP. ATP + dADP <=> ADP + dATP (R01137, EC 2.7.4.6). Catalysed by nucleoside-diphosphate kinase: ndk (YSS_01440).
Step 3: New starting compound: GDP => dGDP. dGDP + Thioredoxin disulfide + H2O <=> GDP + Thioredoxin (R02019, EC 1.17.4.1). Catalysed by ribonucleoside-diphosphate reductase alpha chain: YSS_00125; ribonucleoside-diphosphate reductase beta chain: YSS_08510.
Step 4: dGDP <=> dGTP. ATP + dGDP <=> ADP + dGTP (R01857, EC 2.7.4.6). Catalysed by nucleoside-diphosphate kinase: ndk.
Step 5: New starting compound: CDP => dCDP. dCDP + Thioredoxin disulfide + H2O <=> Thioredoxin + CDP (R02024, EC 1.17.4.1). Catalysed by ribonucleoside-diphosphate reductase alpha chain: YSS_00125; ribonucleoside-diphosphate reductase beta chain: YSS_08510.
Step 6: dCDP <=> dCTP. ATP + dCDP <=> ADP + dCTP (R02326, EC 2.7.4.6). Catalysed by nucleoside-diphosphate kinase: ndk.
Step 7: New starting compound: UDP <=> dUDP. dUDP + Thioredoxin disulfide + H2O <=> Thioredoxin + UDP (R02018, EC 1.17.4.1). Catalysed by ribonucleoside-diphosphate reductase alpha chain: YSS_00125; ribonucleoside-diphosphate reductase beta chain: YSS_08510.
Step 8: dUDP <=> dUTP. ATP + dUDP <=> ADP + dUTP (R02331, EC 2.7.4.6). Catalysed by nucleoside-diphosphate kinase: ndk.

## Guanine ribonucleotide biosynthesis, IMP => GDP,GTP (module M00050, complete in this genome)
Step 1: IMP => Xanthosine 5'-phosphate. IMP + NAD+ + H2O <=> Xanthosine 5'-phosphate + NADH + H+ (R01130, EC 1.1.1.205). Catalysed by IMP dehydrogenase: YSS_05735.
Step 2: Xanthosine 5'-phosphate => GMP. ATP + Xanthosine 5'-phosphate + Ammonia <=> AMP + Diphosphate + GMP (R01230, EC 6.3.5.2). Catalysed by GMP synthase (glutamine-hydrolysing): YSS_06735. Alternatively: ATP + Xanthosine 5'-phosphate + L-Glutamine + H2O <=> AMP + Diphosphate + GMP + L-Glutamate (R01231, EC 6.3.5.2). Catalysed by GMP synthase (glutamine-hydrolysing): YSS_06735.
Step 3: GMP <=> GDP. ATP + GMP <=> ADP + GDP (R00332, EC 2.7.4.8). Catalysed by guanylate kinase: YSS_06330.
Step 4: GDP <=> GTP. ATP + GDP <=> ADP + GTP (R00330, EC 2.7.4.6). Catalysed by nucleoside-diphosphate kinase: ndk.

## Pyrimidine ribonucleotide biosynthesis, UMP => UDP/UTP,CDP/CTP (module M00052, complete in this genome)
Step 1: UMP <=> UDP. ATP + UMP <=> ADP + UDP (R00158, EC 2.7.4.22). Catalysed by uridylate kinase: pyrH (YSS_02670).
Step 2: UDP <=> UTP. ATP + UDP <=> ADP + UTP (R00156, EC 2.7.4.6). Catalysed by nucleoside-diphosphate kinase: ndk.
Step 3: UTP => CTP. ATP + UTP + Ammonia <=> ADP + Orthophosphate + CTP (R00571, EC 6.3.4.2). Catalysed by CTP synthase: pyrG (YSS_00140). Alternatively: ATP + UTP + L-Glutamine + H2O <=> ADP + Orthophosphate + CTP + L-Glutamate (R00573, EC 6.3.4.2). Catalysed by CTP synthase: pyrG.
Step 4: CTP <=> CDP. ATP + CDP <=> ADP + CTP (R00570, EC 2.7.4.6). Catalysed by nucleoside-diphosphate kinase: ndk.

## Adenine ribonucleotide biosynthesis, IMP => ADP,ATP (module M00049, complete in this genome)
Step 1: IMP => N6-(1,2-Dicarboxyethyl)-AMP. GTP + IMP + L-Aspartate <=> GDP + Orthophosphate + N6-(1,2-Dicarboxyethyl)-AMP (R01135, EC 6.3.4.4). Catalysed by adenylosuccinate synthase: YSS_07995.
Step 2: N6-(1,2-Dicarboxyethyl)-AMP => AMP. N6-(1,2-Dicarboxyethyl)-AMP <=> Fumarate + AMP (R01083, EC 4.3.2.2). Catalysed by adenylosuccinate lyase: YSS_00120.
Step 3: AMP <=> ADP. ATP + AMP <=> 2 ADP (R00127, EC 2.7.4.3). Catalysed by adenylate kinase: YSS_02930.
Step 4: ADP <=> ATP. ATP + NDP <=> ADP + Nucleoside triphosphate (R00331, EC 2.7.4.6). Catalysed by nucleoside-diphosphate kinase: ndk.

## Pyrimidine deoxyribonucleotide biosynthesis, UDP => dTTP (module M00938, partly present)
Step 1: UDP <=> dUDP. Reaction R02018 (YSS_00125, YSS_08510), as in step 7 of module M00053.
Step 2: dUDP <=> dUTP. Reaction R02331 (ndk), as in step 8 of module M00053.
Step 3: dUTP => dUMP. Reaction R02100. No gene is listed for this step.
Step 4: dUMP => dTMP. 5,10-Methylenetetrahydrofolate + dUMP + NADPH + H+ <=> Tetrahydrofolate + dTMP + NADP+ (R06613, EC 2.1.1.148). Catalysed by thymidylate synthase (FAD): YSS_00135.
Step 5: dTMP => dTDP. ATP + dTMP <=> ADP + dTDP (R02094, EC 2.7.4.9). Catalysed by dTMP kinase: YSS_03830.
Step 6: dTDP <=> dTTP. ATP + dTDP <=> ADP + dTTP (R02093, EC 2.7.4.6). Catalysed by nucleoside-diphosphate kinase: ndk.

## Adenine ribonucleotide degradation, AMP => Urate (module M00958, partly present)
Step 1: AMP => IMP. Reaction R00181. No gene is listed for this step.
Step 2: IMP => Inosine. IMP + H2O <=> Inosine + Orthophosphate (R01126, EC 3.1.3.5). Catalysed by 5'/3'-nucleotidase: YSS_01230.
Step 3: From the substrate of step 1: AMP => Adenosine. AMP + H2O <=> Adenosine + Orthophosphate (R00183, EC 3.1.3.5). Catalysed by 5'/3'-nucleotidase: YSS_01230.
Step 4: Adenosine => Inosine. Adenosine + H2O <=> Inosine + Ammonia (R01560, EC 3.5.4.4). Catalysed by purine-nucleoside/S-methyl-5'-thioadenosine phosphorylase / adenosine deaminase: YSS_06550.
Step 5: Inosine <=> Hypoxanthine. Inosine + Orthophosphate <=> Hypoxanthine + alpha-D-Ribose 1-phosphate (R01863, EC 2.4.2.1). Catalysed by purine-nucleoside/S-methyl-5'-thioadenosine phosphorylase / adenosine deaminase: YSS_06550.
Step 6: Hypoxanthine => Xanthine. Reaction R01768 or R01769. No gene is listed for this step.
Step 7: Xanthine => Urate. Reaction R02103 or R02107. No gene is listed for this step.

## Guanine ribonucleotide degradation, GMP => Urate (module M00959, partly present)
Step 1: GMP => Guanosine. GMP + H2O <=> Guanosine + Orthophosphate (R01227, EC 3.1.3.5). Catalysed by 5'/3'-nucleotidase: YSS_01230.
Step 2: Guanosine <=> Guanine. Guanosine + Orthophosphate <=> Guanine + alpha-D-Ribose 1-phosphate (R02147, EC 2.4.2.1). Catalysed by purine-nucleoside/S-methyl-5'-thioadenosine phosphorylase / adenosine deaminase: YSS_06550.
Step 3: Guanine => Xanthine. Reaction R01676. No gene is listed for this step.
Step 4: Xanthine => Urate. Reaction R02103 or R02107. No gene is listed for this step.

## Further reactions
  Adenine <=> AMP. AMP + Diphosphate <=> Adenine + 5-Phospho-alpha-D-ribose 1-diphosphate (R00190, EC 2.4.2.7). Catalysed by adenine phosphoribosyltransferase: YSS_04900.
  dGMP => Deoxyguanosine. dGMP + H2O <=> Deoxyguanosine + Orthophosphate (R01968, EC 3.1.3.5). Catalysed by 5'/3'-nucleotidase: YSS_01230.
  Guanine => GMP. GMP + Diphosphate <=> Guanine + 5-Phospho-alpha-D-ribose 1-diphosphate (R01229, EC 2.4.2.22). Catalysed by xanthine phosphoribosyltransferase: YSS_07420.
  dGMP <=> dGDP. ATP + dGMP <=> ADP + dGDP (R02090, EC 2.7.4.8). Catalysed by guanylate kinase: YSS_06330.
  Uracil => UMP. UMP + Diphosphate <=> Uracil + 5-Phospho-alpha-D-ribose 1-diphosphate (R00966, EC 2.4.2.9). Catalysed by uracil phosphoribosyltransferase: YSS_06985.
  UMP => Uridine. UMP + H2O <=> Uridine + Orthophosphate (R00963, EC 3.1.3.5). Catalysed by 5'/3'-nucleotidase: YSS_01230.
  CMP => Cytidine. CMP + H2O <=> Cytidine + Orthophosphate (R00511, EC 3.1.3.5). Catalysed by 5'/3'-nucleotidase: YSS_01230.
  dUMP => dUDP. ATP + dUMP <=> ADP + dUDP (R02098, EC 2.7.4.9). Catalysed by dTMP kinase: YSS_03830.
  dUMP => Deoxyuridine. dUMP + H2O <=> Deoxyuridine + Orthophosphate (R02102, EC 3.1.3.5). Catalysed by 5'/3'-nucleotidase: YSS_01230.
  dCMP => Deoxycytidine. dCMP + H2O <=> Deoxycytidine + Orthophosphate (R01664, EC 3.1.3.5). Catalysed by 5'/3'-nucleotidase: YSS_01230.
  dCTP => dUTP. dCTP + H2O <=> dUTP + Ammonia (R02325, EC 3.5.4.13). Catalysed by dCTP deaminase: YSS_07015.
  dTMP => Thymidine. dTMP + H2O <=> Thymidine + Orthophosphate (R01569, EC 3.1.3.5). Catalysed by 5'/3'-nucleotidase: YSS_01230.
  dTTP => dTMP. dTTP + H2O <=> dTMP + Diphosphate (R11323, EC 3.6.1.-). Catalysed by nucleoside triphosphate pyrophosphatase: YSS_02350.
  Adenosine <=> Adenine. Adenosine + Orthophosphate <=> Adenine + alpha-D-Ribose 1-phosphate (R01561, EC 2.4.2.1). Catalysed by purine-nucleoside/S-methyl-5'-thioadenosine phosphorylase / adenosine deaminase: YSS_06550.
  Xanthine => Xanthosine 5'-phosphate. Xanthosine 5'-phosphate + Diphosphate <=> Xanthine + 5-Phospho-alpha-D-ribose 1-diphosphate (R02142, EC 2.4.2.22). Catalysed by xanthine phosphoribosyltransferase: YSS_07420.
  Xanthosine 5'-phosphate => Xanthosine. Xanthosine 5'-phosphate + H2O <=> Xanthosine + Orthophosphate (R02719, EC 3.1.3.5). Catalysed by 5'/3'-nucleotidase: YSS_01230.
  UTP => UMP. UTP + H2O <=> UMP + Diphosphate (R00662, EC 3.6.1.-). Catalysed by nucleoside triphosphate pyrophosphatase: YSS_02350.
  CTP => CMP. CTP + H2O <=> CMP + Diphosphate (R00515, EC 3.6.1.-). Catalysed by nucleoside triphosphate pyrophosphatase: YSS_02350.
  XTP => Xanthosine 5'-phosphate. XTP + H2O <=> Xanthosine 5'-phosphate + Diphosphate (R02720, EC 3.6.1.66). Catalysed by XTP/dITP diphosphohydrolase: YSS_07440.
  dIDP <=> dITP. ATP + dIDP <=> ADP + dITP (R03530, EC 2.7.4.6). Catalysed by nucleoside-diphosphate kinase: ndk.
  dITP => 2'-Deoxyinosine 5'-phosphate. dITP + H2O <=> 2'-Deoxyinosine 5'-phosphate + Diphosphate (R03531, EC 3.6.1.66). Catalysed by XTP/dITP diphosphohydrolase: YSS_07440.
  2'-Deoxyinosine 5'-phosphate => Deoxyinosine. 2'-Deoxyinosine 5'-phosphate + H2O <=> Deoxyinosine + Orthophosphate (R12958, EC 3.1.3.5). Catalysed by 5'/3'-nucleotidase: YSS_01230.
  IDP <=> ITP. ATP + IDP <=> ADP + ITP (R00722, EC 2.7.4.6). Catalysed by nucleoside-diphosphate kinase: ndk.
  dAMP <=> dADP. ATP + dAMP <=> ADP + dADP (R01547, EC 2.7.4.3). Catalysed by adenylate kinase: YSS_02930.
  dAMP => Deoxyadenosine. dAMP + H2O <=> Deoxyadenosine + Orthophosphate (R02088, EC 3.1.3.5). Catalysed by 5'/3'-nucleotidase: YSS_01230.

## Modules complete in this genome
  Adenine ribonucleotide biosynthesis, IMP => ADP,ATP (M00049)
  Guanine ribonucleotide biosynthesis, IMP => GDP,GTP (M00050)
  Pyrimidine ribonucleotide biosynthesis, UMP => UDP/UTP,CDP/CTP (M00052)
  Deoxyribonucleotide biosynthesis, ADP/GDP/CDP/UDP => dATP/dGTP/dCTP/dUTP (M00053)
